One subsystem of SRR9205619.asm1 (Gibbons-Lab/2021_microbiome_course_data), a genome-scale metabolic model of an organism or community that the file does not name: 57 reactions and 91 genes.
The model file names no subsystems; reactions are grouped by the subsystem or pathway that their identifiers have in BiGG, VMH, KEGG or MetaCyc, so a group may be only a fragment of its pathway.

reaction | equation | compartment | EC | gene rule | PMID
ATP synthase (four protons for one ATP) (periplasm) | ADP [cytosol] + 4 H+ [periplasm] + Phosphate [cytosol] <-> ATP [cytosol] + H2O [cytosol] + 3 H+ [cytosol] | several | 3.6.3.14 | (k141_2248_1 and k141_2248_2 and k141_2502_1 and k141_2743_1 and k141_2743_2 and k141_2743_3 and k141_3055_2 and k141_848_1) or (k141_2248_1 and k141_2248_2 and k141_2502_1 and k141_2743_2 and k141_2743_3 and k141_3055_2 and k141_3055_3 and k141_848_1) or (k141_2248_1 and k141_2248_2 and k141_2502_1 and k141_2743_2 and k141_2743_3 and k141_2743_4 and k141_3055_2 and k141_3055_3 and k141_848_1) | -
Calcium transport via ABC system | ATP [cytosol] + Calcium [extracellular space] + H2O [cytosol] -> ADP [cytosol] + Calcium [cytosol] + H+ [cytosol] + Phosphate [cytosol] | several | 3.6.3.8 | k141_285_12 | -
Cytochrome oxidase bd (ubiquinol-8: 2 protons) | 2 H+ [cytosol] + 0.5 O2 [cytosol] + Ubiquinol-8 [cytosol] -> H2O [cytosol] + 2 H+ [extracellular space] + Ubiquinone-8 [cytosol] | several | - | k141_1750_70 or (k141_1440_1 and k141_285_82 and k141_29_1 and k141_615_1 and k141_615_2) | -
Cytochrome oxidase bd (ubiquinol-8: 2 protons) (periplasm) | 2 H+ [cytosol] + 0.5 O2 [cytosol] + Ubiquinol-8 [cytosol] -> H2O [cytosol] + 2 H+ [periplasm] + Ubiquinone-8 [cytosol] | several | - | k141_285_82 or (k141_285_81 and k141_285_82) | -
Cytochrome oxidase bo3 (ubiquinol-8: 4 protons) (periplasm) | 4 H+ [cytosol] + 0.5 O2 [cytosol] + Ubiquinol-8 [cytosol] -> H2O [cytosol] + 4 H+ [periplasm] + Ubiquinone-8 [cytosol] | several | - | k141_1440_1 and k141_29_1 and k141_615_1 and k141_615_2 | -
Formate dehydrogenase (quinone-8) (periplasm) | Formate [periplasm] + 2 H+ [cytosol] + Ubiquinone-8 [cytosol] -> CO2 [periplasm] + H+ [periplasm] + Ubiquinol-8 [cytosol] | several | - | (k141_1246_1 and k141_1246_2) or (k141_1246_1 and k141_1246_2 and k141_2601_1) | -
Formate dehydrogenase (quinone-8) (periplasm) | Formate [periplasm] + 2 H+ [cytosol] + Ubiquinone-8 [cytosol] -> CO2 [cytosol] + H+ [periplasm] + Ubiquinol-8 [cytosol] | several | 1.2.2.1 | k141_1246_1 and k141_1246_2 and k141_2601_1 | -
Glycerol-3-phosphate dehydrogenase (ubiquinone-8) | Glycerol 3-phosphate + Ubiquinone-8 -> Dihydroxyacetone phosphate + Ubiquinol-8 | cytosol | - | k141_1379_76 or k141_416_1 or (k141_1822_2 and k141_3134_2) or (k141_1822_1 and k141_1822_2 and k141_3134_2) | -
Glucose dehydrogenase (ubiquinone-8 as acceptor) (periplasm) | D-Glucose [periplasm] + H2O [periplasm] + Ubiquinone-8 [cytosol] -> D-Gluconate [periplasm] + H+ [periplasm] + Ubiquinol-8 [cytosol] | several | - | k141_1250_5 or k141_860_2 | -
Hydrogenase (ubiquinone-8: 2 protons) (periplasm) | Hydrogen [cytosol] + 2 H+ [cytosol] + Ubiquinone-8 [cytosol] -> 2 H+ [periplasm] + Ubiquinol-8 [cytosol] | several | - | (k141_1455_1 and k141_2495_3) or (k141_233_2 and k141_2495_3) or (k141_2530_2 and k141_2736_118) or (k141_1116_1 and k141_2530_2 and k141_2729_1) or (k141_2530_2 and k141_2729_1 and k141_2736_118) | -
D-lactate dehydrogenase | D-Lactate + Ubiquinone-8 -> Pyruvate + Ubiquinol-8 | cytosol | - | k141_43_1 or (k141_2387_1 and k141_2387_2) | -
L-Lactate dehydrogenase (ubiquinone) | L-Lactate + Ubiquinone-8 -> Pyruvate + Ubiquinol-8 | cytosol | 1.1.2.3 | k141_102_1 and k141_102_2 and k141_383_27 | -
NADH dehydrogenase (ubiquinone-8 & 3 protons) (periplasm) | 4 H+ [cytosol] + NADH [cytosol] + Ubiquinone-8 [cytosol] -> 3 H+ [periplasm] + NAD+ [cytosol] + Ubiquinol-8 [cytosol] | several | 1.6.5.3 | (k141_1116_1 and k141_2736_119 and k141_2736_120 and k141_2736_122 and k141_2736_123 and k141_2736_124 and k141_553_1) or (k141_1116_1 and k141_1116_2 and k141_1140_1 and k141_2736_120 and k141_2736_123 and k141_2736_124 and k141_2736_126 and k141_553_1) or (k141_1116_1 and k141_1140_1 and k141_2736_119 and k141_2736_120 and k141_2736_122 and k141_2736_123 and k141_2736_124 and k141_2736_126 and k141_553_1) or (k141_1116_1 and k141_1140_1 and k141_2729_1 and k141_2736_119 and k141_2736_120 and k141_2736_122 and k141_2736_123 and k141_2736_124 and k141_2736_126 and k141_553_1) | -
NADH dehydrogenase (ubiquinone-8 ) | H+ + NADH + Ubiquinone-8 -> NAD+ + Ubiquinol-8 | cytosol | - | k141_2736_126 or k141_3103_2 or (k141_1116_1 and k141_1140_1 and k141_2736_119 and k141_2736_120 and k141_2736_122 and k141_2736_123 and k141_2736_124 and k141_2736_125 and k141_553_1) or (k141_1116_1 and k141_1140_1 and k141_2567_1 and k141_2736_119 and k141_2736_120 and k141_2736_122 and k141_2736_123 and k141_2736_124 and k141_2736_125 and k141_553_1) | -
NADPH Quinone Reductase (Ubiquinone-8) | H+ + NADPH + Ubiquinone-8 -> NADP+ + Ubiquinol-8 | cytosol | - | k141_2757_3 | -
NAD transhydrogenase | NAD+ + NADPH -> NADH + NADP+ | cytosol | 1.6.1.1, 1.6.1.2, 1.6.1.3 | k141_1245_4 or k141_2171_1 or k141_2563_2 | -
Nitrate reductase (Ubiquinol-8) | 2 H+ [cytosol] + Nitrate [cytosol] + Ubiquinol-8 [cytosol] -> H2O [cytosol] + 2 H+ [extracellular space] + Nitrite [cytosol] + Ubiquinone-8 [cytosol] | several | - | k141_961_1 | -
Nitrite Reductase (NADH) | 5 H+ + 3 NADH + Nitrite -> 2 H2O + 3 NAD+ + Ammonium | cytosol | 1.7.1.15, 1.7.1.4 | k141_2754_1 | -
Nitrate reductase (Ubiquinol-8) (periplasm) | 2 H+ [cytosol] + Nitrate [cytosol] + Ubiquinol-8 [cytosol] -> H2O [cytosol] + 2 H+ [periplasm] + Nitrite [cytosol] + Ubiquinone-8 [cytosol] | several | - | k141_961_1 | -
Polyphosphate kinase | ATP + Phosphate -> ADP + Diphosphate | cytosol | - | k141_3002_1 | -
Polyphosphate kinase | ATP + Diphosphate -> ADP + Inorganic triphosphate | cytosol | - | k141_3002_1 | -
Succinate dehyrdogenase | FADH2 + Ubiquinone-8 -> FAD + Ubiquinol-8 | cytosol | - | k141_1750_155 or (k141_1650_1 and k141_1650_2 and k141_1650_3) | -
Succinate dehydrogenase (irreversible) | Ubiquinone-8 + Succinate -> Fumarate + Ubiquinol-8 | cytosol | - | (k141_1650_1 and k141_1650_3) or (k141_1650_1 and k141_285_122) or (k141_1650_1 and k141_1650_2 and k141_1650_3) | -
Tetrathionate Dehydrogenase ubiquinone 8  periplasm | Ubiquinol-8 [cytosol] + Tetrathionate [periplasm] -> 2 H+ [periplasm] + Ubiquinone-8 [cytosol] + 2 Thiosulfate [periplasm] | several | - | k141_1333_2 and k141_1983_1 | -
Thiosulfate Dehydrogenase menaquinone 8  periplasm | 2 H+ [periplasm] + Menaquinol 8 [cytosol] + Thiosulfate [periplasm] -> Hydrogen sulfide [periplasm] + 2 H+ [cytosol] + Menaquinone 8 [cytosol] + Sulfite [periplasm] | several | - | k141_1333_2 and k141_1983_1 | -
Formate Dehydrogenase (menaquinone-8) (periplasm) | Formate [periplasm] + 2 H+ [cytosol] + Menaquinone 8 [cytosol] -> CO2 [periplasm] + H+ [periplasm] + Menaquinol 8 [cytosol] | several | - | (k141_1246_1 and k141_1246_2) or (k141_1246_1 and k141_1246_2 and k141_2601_1) | -
Cytochrome oxidase bd (menaquinol-8: 2 protons) (periplasm) | 2 H+ [cytosol] + Menaquinol 8 [cytosol] + 0.5 O2 [cytosol] -> H2O [cytosol] + 2 H+ [periplasm] + Menaquinone 8 [cytosol] | several | - | (k141_285_81 and k141_285_82) or (k141_1825_1 and k141_285_81 and k141_285_82 and k141_3128_35) | -
Formate Dehydrogenase (menaquinone-8) (periplasm) | Formate [periplasm] + 2 H+ [cytosol] + Menaquinone 8 [cytosol] -> CO2 [cytosol] + H+ [periplasm] + Menaquinol 8 [cytosol] | several | 1.2.2.1 | k141_1246_1 and k141_1246_2 and k141_2601_1 | -
Dimethyl sulfoxide reductase (Menaquinol 8) (periplasm) | Dimethyl sulfoxide [periplasm] + Menaquinol 8 [cytosol] -> Dimethyl sulfide [periplasm] + H2O [periplasm] + Menaquinone 8 [cytosol] | several | - | k141_1174_1 or (k141_1174_1 and k141_1174_2) or (k141_1174_2 and k141_1699_1) or (k141_1246_1 and k141_1983_1) or (k141_1983_1 and k141_2530_2 and k141_369_3) | -
Glycerol-3-phosphate dehydrogenase (menaquinone-8) | Glycerol 3-phosphate + Menaquinone 8 -> Dihydroxyacetone phosphate + Menaquinol 8 | cytosol | - | k141_416_1 or (k141_1822_2 and k141_3134_2) or (k141_1822_1 and k141_1822_2 and k141_3134_2) | -
Nitrate reductase (Menaquinol-8) | 2 H+ [cytosol] + Menaquinol 8 [cytosol] + Nitrate [cytosol] -> H2O [cytosol] + 2 H+ [extracellular space] + Menaquinone 8 [cytosol] + Nitrite [cytosol] | several | - | k141_961_1 | -
Hydrogenase (menaquinone8: 2 protons) (periplasm) | Hydrogen [cytosol] + 2 H+ [cytosol] + Menaquinone 8 [cytosol] -> 2 H+ [periplasm] + Menaquinol 8 [cytosol] | several | - | (k141_1455_1 and k141_2495_3) or (k141_233_2 and k141_2495_3) | -
Nitrate reductase (Menaquinol-8) (periplasm) | 2 H+ [cytosol] + Menaquinol 8 [cytosol] + Nitrate [cytosol] -> H2O [cytosol] + 2 H+ [periplasm] + Menaquinone 8 [cytosol] + Nitrite [cytosol] | several | - | k141_961_1 | -
L-Lactate dehydrogenase (menaquinone) | L-Lactate + Menaquinone 8 -> Menaquinol 8 + Pyruvate | cytosol | 1.1.2.3 | k141_102_1 and k141_102_2 and k141_383_27 | -
Quinol monooxygenase (menaquinol 8) | Menaquinol 8 + 2 O2 -> 2 H+ + Menaquinone 8 + 2 Superoxide anion | cytosol | - | - | -
NADH dehydrogenase (menaquinone-8 & 0 protons) | H+ + Menaquinone 8 + NADH -> Menaquinol 8 + NAD+ | cytosol | - | k141_3103_2 or (k141_1116_1 and k141_2736_117 and k141_2736_119 and k141_2736_120 and k141_2736_124) or (k141_1116_1 and k141_1140_1 and k141_2736_119 and k141_2736_120 and k141_2736_122 and k141_2736_123 and k141_2736_124 and k141_2736_125 and k141_553_1) or (k141_1116_1 and k141_1140_1 and k141_2567_1 and k141_2736_119 and k141_2736_120 and k141_2736_122 and k141_2736_123 and k141_2736_124 and k141_2736_125 and k141_553_1) | -
Tetrathionate Dehydrogenase menaquinone 8  periplasm | Menaquinol 8 [cytosol] + Tetrathionate [periplasm] -> 2 H+ [periplasm] + Menaquinone 8 [cytosol] + 2 Thiosulfate [periplasm] | several | - | k141_1333_2 and k141_1983_1 | -
NADH dehydrogenase (menaquinone-8 & 3 protons) (periplasm) | 4 H+ [cytosol] + Menaquinone 8 [cytosol] + NADH [cytosol] -> 3 H+ [periplasm] + Menaquinol 8 [cytosol] + NAD+ [cytosol] | several | 1.6.5.3 | (k141_1116_1 and k141_2736_119 and k141_2736_120 and k141_2736_122 and k141_2736_123 and k141_2736_124 and k141_553_1) or (k141_1116_1 and k141_1140_1 and k141_2736_119 and k141_2736_120 and k141_2736_122 and k141_2736_123 and k141_2736_124 and k141_2736_126 and k141_553_1) or (k141_1116_1 and k141_1140_1 and k141_2729_1 and k141_2736_119 and k141_2736_120 and k141_2736_122 and k141_2736_123 and k141_2736_124 and k141_2736_126 and k141_553_1) | -
Trimethylamine N-oxide reductase (menaquinol 8) (periplasm) | H+ [periplasm] + Menaquinol 8 [cytosol] + Trimethylamine N-oxide [periplasm] -> H2O [periplasm] + Menaquinone 8 [cytosol] + Trimethylamine [periplasm] | several | - | k141_1174_1 or (k141_1174_1 and k141_1174_2) or (k141_1174_2 and k141_1637_3) or (k141_1174_2 and k141_1699_1) | -
NADPH Quinone Reductase (Menaquinone-8) | H+ + Menaquinone 8 + NADPH -> Menaquinol 8 + NADP+ | cytosol | - | k141_1688_10 and k141_3022_1 | -
Thiosulfate Dehydrogenase Demethylmenaquinol 8  periplasm | 2-Demethylmenaquinol 8 [cytosol] + 2 H+ [periplasm] + Thiosulfate [periplasm] -> 2-Demethylmenaquinone 8 [cytosol] + Hydrogen sulfide [periplasm] + 2 H+ [cytosol] + Sulfite [periplasm] | several | - | k141_1333_2 and k141_1983_1 | -
Glycerol-3-phosphate dehydrogenase (demethylmenaquinone-8) | 2-Demethylmenaquinone 8 + Glycerol 3-phosphate -> 2-Demethylmenaquinol 8 + Dihydroxyacetone phosphate | cytosol | 1.1.99.5 | (k141_1822_2 and k141_3134_2) or (k141_1822_1 and k141_1822_2 and k141_3134_2) | -
Dimethyl sulfoxide reductase (Demethylmenaquinol 8) (periplasm) | 2-Demethylmenaquinol 8 [cytosol] + Dimethyl sulfoxide [periplasm] -> 2-Demethylmenaquinone 8 [cytosol] + Dimethyl sulfide [periplasm] + H2O [periplasm] | several | - | k141_1174_1 or (k141_1174_1 and k141_1174_2) or (k141_1174_2 and k141_1699_1) or (k141_1246_1 and k141_1983_1) or (k141_1983_1 and k141_2530_2 and k141_369_3) | -
Hydrogenase (Demethylmenaquinone-8: 2 protons) (periplasm) | 2-Demethylmenaquinone 8 [cytosol] + Hydrogen [cytosol] + 2 H+ [cytosol] -> 2-Demethylmenaquinol 8 [cytosol] + 2 H+ [periplasm] | several | 1.18.99.1 | (k141_1455_1 and k141_2495_3) or (k141_233_2 and k141_2495_3) | -
Tetrathionate Dehydrogenase Demethylmenaquinol 8 periplasm | 2-Demethylmenaquinol 8 [cytosol] + Tetrathionate [periplasm] -> 2-Demethylmenaquinone 8 [cytosol] + 2 H+ [periplasm] + 2 Thiosulfate [periplasm] | several | - | k141_1333_2 and k141_1983_1 | -
NADH dehydrogenase (demethylmenaquinone-8 & 3 protons) (periplasm) | 2-Demethylmenaquinone 8 [cytosol] + 4 H+ [cytosol] + NADH [cytosol] -> 2-Demethylmenaquinol 8 [cytosol] + 3 H+ [periplasm] + NAD+ [cytosol] | several | 1.6.5.3 | (k141_1116_1 and k141_2736_119 and k141_2736_120 and k141_2736_122 and k141_2736_123 and k141_2736_124 and k141_553_1) or (k141_1116_1 and k141_1140_1 and k141_2736_119 and k141_2736_120 and k141_2736_122 and k141_2736_123 and k141_2736_124 and k141_2736_126 and k141_553_1) or (k141_1116_1 and k141_1140_1 and k141_2729_1 and k141_2736_119 and k141_2736_120 and k141_2736_122 and k141_2736_123 and k141_2736_124 and k141_2736_126 and k141_553_1) | -
Trimethylamine N-oxide reductase (demethylmenaquinol 8) (periplasm) | 2-Demethylmenaquinol 8 [cytosol] + H+ [periplasm] + Trimethylamine N-oxide [periplasm] -> 2-Demethylmenaquinone 8 [cytosol] + H2O [periplasm] + Trimethylamine [periplasm] | several | - | k141_1174_1 or (k141_1174_1 and k141_1174_2) or (k141_1174_2 and k141_1637_3) or (k141_1174_2 and k141_1699_1) | -
NADH dehydrogenase (demethylmenaquinone-8 & 0 protons) | 2-Demethylmenaquinone 8 + H+ + NADH -> 2-Demethylmenaquinol 8 + NAD+ | cytosol | - | k141_3103_2 or (k141_1116_1 and k141_2736_117 and k141_2736_119 and k141_2736_120 and k141_2736_124) or (k141_1116_1 and k141_1140_1 and k141_2736_119 and k141_2736_120 and k141_2736_122 and k141_2736_123 and k141_2736_124 and k141_2736_125 and k141_553_1) or (k141_1116_1 and k141_1140_1 and k141_2567_1 and k141_2736_119 and k141_2736_120 and k141_2736_122 and k141_2736_123 and k141_2736_124 and k141_2736_125 and k141_553_1) | -
Thiosulfate Dehydrogenase ubiquinone 8  periplasm | 2 H+ [periplasm] + Ubiquinol-8 [cytosol] + Thiosulfate [periplasm] -> Hydrogen sulfide [periplasm] + 2 H+ [cytosol] + Ubiquinone-8 [cytosol] + Sulfite [periplasm] | several | - | k141_1333_2 and k141_1983_1 | -
NAD(P) transhydrogenase (periplasm) | 2 H+ [periplasm] + NADH [cytosol] + NADP+ [cytosol] -> 2 H+ [cytosol] + NAD+ [cytosol] + NADPH [cytosol] | several | 1.6.1.1 | k141_1245_4 or k141_2563_2 | -
Thioredoxin reductase (NADPH) | H+ + NADPH + Oxidized thioredoxin -> NADP+ + Reduced thioredoxin | cytosol | 1.6.4.5, 1.8.1.9 | k141_1343_3 or k141_1589_4 or k141_1750_197 or k141_2093_4 or k141_2218_1 or k141_2606_36 or k141_2917_231 or k141_2917_7 or k141_3016_1 or k141_3169_2 or (k141_1343_3 and k141_2494_3) or (k141_1343_3 and k141_2606_36) or (k141_2093_4 and k141_2606_36) or (k141_2218_1 and k141_2240_1) or (k141_2218_1 and k141_2917_7) or (k141_2240_1 and k141_2494_3) or (k141_2494_3 and k141_2917_7) or (k141_2606_36 and k141_2917_7) | -
Trithionate Reductase | Ubiquinol-8 [cytosol] + Trithionate [extracellular space] -> 4 H+ [cytosol] + Ubiquinone-8 [cytosol] + Sulfite [extracellular space] + Thiosulfate [extracellular space] | several | - | k141_1333_2 and k141_1983_1 | -
Crotonobetainyl-CoA: carnitine CoA transferase | L-Carnitine + Crotonobetainyl-CoA <-> L-Carnitinyl-CoA + Crotonobetaine | cytosol | 2.8.3.21 | k141_358_2 | -
Carnityl-CoA dehydratse | L-Carnitinyl-CoA <-> Crotonobetainyl-CoA + H2O | cytosol | 4.2.1.149 | k141_2362_2 | -
Ubiquinol   cytochrome c reductase | 2 Ferricytochrome c C42H52FeN8O6S2 [cytosol] + 2 H+ [cytosol] + Ubiquinol-8 [cytosol] -> 2 Ferrocytochrome c C42H53FeN8O6S2 [cytosol] + 2 H+ [periplasm] + Ubiquinone-8 [cytosol] | several | - | - | -
CYO1b | 2 Ferrocytochrome c C42H53FeN8O6S2 + 0.5 O2 -> 2 Ferricytochrome c C42H52FeN8O6S2 + H2O | cytosol | - | k141_29_1 and k141_615_2 | -
Cytochrome c oxidase aa3  2 protons1 electron    periplasm | 2 Ferrocytochrome c C42H53FeN8O6S2 [cytosol] + 2 H+ [cytosol] + 0.5 O2 [cytosol] -> 2 Ferricytochrome c C42H52FeN8O6S2 [cytosol] + H2O [cytosol] + 2 H+ [periplasm] | several | - | k141_29_1 and k141_615_2 | -

Subsystem: Oxidative Phosphorylation